Propanoate metabolism in Staphylococcus aureus ST228 16035
Subsystem of AGORA2 Staphylococcus aureus ST228 16035, a genome-scale metabolic model of Staphylococcus aureus ST228 16035, version 2.01. It holds 5 reactions and 7 genes.

reaction | equation | compartment | EC | gene rule | PMID
Acetoacetyl Coenzyme A:Acetate Coa-Transferase | Acetoacetate + ATP + Coenzyme A => Acetoacetyl-CoA + AMP + Diphosphate | cytosol | 6.2.1.16 | unknown gene and (Staphylococcus_aureus_ST228_16035__.RAST.CDS.204 or Staphylococcus_aureus_ST228_16035__.RAST.CDS.527 or Staphylococcus_aureus_ST228_16035__.RAST.CDS.149) | -
2-Oxobutanoate formate lyase | 2-Oxobutanoate + Coenzyme A => Formate + Propanoyl-CoA | cytosol | 2.3.1.54 | Staphylococcus_aureus_ST228_16035__.RAST.CDS.196 | -
Phosphate acetyltransferase | hydrogenphosphate + Propanoyl-CoA => Coenzyme A + Propanoyl phosphate | cytosol | 2.3.1.8 | Staphylococcus_aureus_ST228_16035__.RAST.CDS.540 | -
Propionate kinase | ADP + Propanoyl phosphate <=> ATP + Propionate | cytosol | 2.7.2.1 | Staphylococcus_aureus_ST228_16035__.RAST.CDS.1581 | -
Acetate Coenzyme A Ligase (ADP-Forming) | ATP + Coenzyme A + Propionate => ADP + hydrogenphosphate + Propanoyl-CoA | cytosol | 6.2.1.13 | unknown gene and Staphylococcus_aureus_ST228_16035__.RAST.CDS.1604 | -

Genes: Staphylococcus_aureus_ST228_16035__.RAST.CDS.204, Staphylococcus_aureus_ST228_16035__.RAST.CDS.527, Staphylococcus_aureus_ST228_16035__.RAST.CDS.149, Staphylococcus_aureus_ST228_16035__.RAST.CDS.1604, Staphylococcus_aureus_ST228_16035__.RAST.CDS.196, Staphylococcus_aureus_ST228_16035__.RAST.CDS.1581, Staphylococcus_aureus_ST228_16035__.RAST.CDS.540